Generated by homology with MetaCyc database (JunGeng/Microbiota-D3): adenosine ribonucleotides de novo biosynthesis
Organism: Limosilactobacillus vaginalis DSM 5837 = ATCC 49540
3 reactions and 3 genes.

1. adenylosuccinate synthetase;adenylosuccinate synthase, EC 6.3.4.4
   GTP + IMP + L-aspartate → adenylo-succinate + GDP + 2 H+ + phosphate  (system)
   Genes: WP_003716247.1
   Rhea 15753; KEGG R01135

2. adenylosuccinate lyase, EC 4.3.2.2
   adenylo-succinate ⇌ AMP + fumarate  (system)
   Genes: WP_003717958.1
   Rhea 16856; KEGG R01083

3. adenylate kinase;AMP kinase, EC 2.7.4.3
   AMP + ATP ⇌ 2 ADP  (system)
   Genes: WP_003716673.1
   Rhea 12973; KEGG R00127

Genes: WP_003717958.1, WP_003716247.1, WP_003716673.1